Reactions with no subsystem in Halotalea alkalilenta (part 1 of 2)
Subsystem of KBase model GCF_001648175.1, a genome-scale metabolic model of Halotalea alkalilenta. It holds 209 reactions and 208 genes.

reaction | equation | compartment | EC | gene rule | PMID
FACOAL160(ISO) | ATP + CoA + fa6 => PPi + AMP + fa6coa | cytosol | 6.2.1.3 | A5892_RS13195 and A5892_RS05420 | -
isohexadecanoyl-1-acylglycerol-3-phosphate O-acyltransferase | fa6coa + 1-isohexadecanoyl-sn-glycerol 3-phosphate => CoA + H+ + 1,2-diisohexadecanoyl-sn-glycerol 3-phosphate | cytosol | 2.3.1.51 | A5892_RS19340 | -
isohexadecanoyl-phosphatidate cytidylyltransferase | CTP + 1,2-diisohexadecanoyl-sn-glycerol 3-phosphate <=> PPi + H+ + CDP-1,2-diisohexadecanoylglycerol | cytosol | 2.7.7.41 | A5892_RS05225 | -
isohexadecanoyl-CDPdiacylglycerol-serine O-phosphatidyltransferase | L-Serine + CDP-1,2-diisohexadecanoylglycerol => CMP + 2 H+ + Diisohexadecanoylphosphatidylserine | cytosol | 2.7.8.8 | A5892_RS18685 | -
isohexadecanoyl-phosphatidylserine decarboxylase | 2 H+ + Diisohexadecanoylphosphatidylserine <=> CO2 + Diisohexadecanoylphosphatidylethanolamine | cytosol | 4.1.1.65 | A5892_RS07605 | -
isohexadecanoyl-CDPdiacylglycerol:sn-glycerol-3-phosphate 3-phosphatidyltransferase | Glycerol-3-phosphate + CDP-1,2-diisohexadecanoylglycerol <=> CMP + Diisohexadecanoylphosphatidylglycerophosphate | cytosol | 2.7.8.5 | A5892_RS09165 | -
isohexadecanoyl-Phosphatidylglycerophosphate phosphohydrolase | H2O + Diisohexadecanoylphosphatidylglycerophosphate => Phosphate + H+ + Diisohexadecanoylphosphatidylglycerol | cytosol | 3.1.3.27 | A5892_RS16810 | -
isohexadecanoyl-cardiolipin synthase | 2 Diisohexadecanoylphosphatidylglycerol <=> Glycerol + Isohexadecanoylcardiolipin (B. subtilis) | cytosol | - | A5892_RS16320 and A5892_RS12855 and A5892_RS19300 | -
stearoyl-cardiolipin synthase | 2 Phosphatidylglycerol dioctadecanoyl <=> Glycerol + Stearoylcardiolipin (B. subtilis) | cytosol | - | A5892_RS16320 and A5892_RS12855 and A5892_RS19300 | -
isoheptadecanoyl-cardiolipin synthase | 2 Diisoheptadecanoylphosphatidylglycerol <=> Glycerol + Isoheptadecanoylcardiolipin (B. subtilis) | cytosol | - | A5892_RS16320 and A5892_RS12855 and A5892_RS19300 | -
anteisoheptadecanoyl-cardiolipin synthase | 2 Dianteisoheptadecanoylphosphatidylglycerol <=> Glycerol + Anteisoheptadecanoylcardiolipin (B. subtilis) | cytosol | - | A5892_RS16320 and A5892_RS12855 and A5892_RS19300 | -
myristoyl-cardiolipin synthase | 2 Phosphatidylglycerol ditetradecanoyl <=> Glycerol + Myristoylcardiolipin (B. subtilis) | cytosol | - | A5892_RS16320 and A5892_RS12855 and A5892_RS19300 | -
isopentadecanoyl-cardiolipin synthase | 2 Diisopentadecanoylphosphatidylglycerol <=> Glycerol + Isopentadecanoylcardiolipin (B. subtilis) | cytosol | - | A5892_RS16320 and A5892_RS12855 and A5892_RS19300 | -
palmitoyl-cardiolipin synthase | 2 Phosphatidylglycerol dihexadecanoyl <=> Glycerol + Palmitoylcardiolipin (B. subtilis) | cytosol | - | A5892_RS16320 and A5892_RS12855 and A5892_RS19300 | -
isotetradecanoyl-cardiolipin synthase | 2 Diisotetradecanoylphosphatidylglycerol <=> Glycerol + Isotetradecanoylcardiolipin (B. subtilis) | cytosol | - | A5892_RS16320 and A5892_RS12855 and A5892_RS19300 | -
anteisopentadecanoyl-cardiolipin synthase | 2 Dianteisopentadecanoylphosphatidylglycerol <=> Glycerol + Anteisopentadecanoylcardiolipin (B. subtilis) | cytosol | - | A5892_RS16320 and A5892_RS12855 and A5892_RS19300 | -
GramNegativeBiomass auto biomass | 35.5403 H2O + 40.1102 ATP + 0.00309647 NAD + 0.00309647 NADP + 0.00309647 CoA + 0.00309647 FAD + 0.00309647 Pyridoxal phosphate + 0.00309647 S-Adenosyl-L-methionine + 0.219088 L-Glutamate + 0.00309647 Heme + 0.00309647 Mn2+ + 0.50987 Glycine + 0.00309647 Zn2+ + 0.427934 L-Alanine + 0.135407 GTP + 0.285438 L-Lysine + 0.200831 L-Aspartate + 0.00309647 GSH + 0.00309647 Sulfate + 0.246697 L-Arginine + 0.0841036 CTP + 0.219088 L-Glutamine + 0.179456 L-Serine + 0.00309647 TPP + 0.00309647 Cu2+ + 0.127801 L-Methionine + 0.0908319 UTP + 0.00309647 Ca2+ + 0.0472019 L-Tryptophan + 0.154519 L-Phenylalanine + 0.120677 L-Tyrosine + 0.0761465 L-Cysteine + 0.00309647 Tetrahydrofolate + 0.00309647 Cl- + 0.375389 L-Leucine + 0.0114371 dATP + 0.00309647 Putrescine + 0.0792636 L-Histidine + 0.184355 L-Proline + 0.200831 L-Asparagine + 0.00309647 Co2+ + 0.352233 L-Valine + 0.211073 L-Threonine + 0.00309647 Calomide + 0.00309647 10-Formyltetrahydrofolate + 0.00309647 K+ + 0.00309647 Riboflavin + 0.0205995 dGTP + 0.00309647 Mg + 0.00309647 Spermidine + 0.241799 L-Isoleucine + 0.00309647 5-Methyltetrahydrofolate + 0.0205995 dCTP + 0.0114371 TTP + 0.00309647 Siroheme + 0.0250106 Bactoprenyl diphosphate + 0.00309647 Fe2+ + 0.00309647 fe3 + 0.00309647 ACP + 0.00309647 2-Demethylmenaquinone 8 + 0.0250106 core oligosaccharide lipid A + 0.00309647 Menaquinone 8 + 0.010648 phosphatidylethanolamine dioctadecanoyl + 0.010648 Phosphatidylglycerol dioctadecanoyl + 0.00309647 Ubiquinone-8 + 0.0250106 Peptidoglycan polymer (n subunits) + 0.010648 Diisoheptadecanoylphosphatidylethanolamine + 0.010648 Dianteisoheptadecanoylphosphatidylethanolamine + 0.010648 Diisoheptadecanoylphosphatidylglycerol + 0.010648 Dianteisoheptadecanoylphosphatidylglycerol + 0.010648 Stearoylcardiolipin (B. subtilis) + 0.010648 Isoheptadecanoylcardiolipin (B. subtilis) + 0.010648 Anteisoheptadecanoylcardiolipin (B. subtilis) + Protein biosynthesis + DNA replication + RNA transcription => 40 ADP + 39.9969 Phosphate + 0.484591 PPi + 40 H+ + 0.00309647 Dimethylbenzimidazole + 0.00309647 Cobinamide + Biomass + 0.00309647 apo-ACP + 0.0250106 Peptidoglycan polymer (n-1 subunits) | cytosol | - | - | -
Peptidoglycan subunit synthesis | Undecaprenyl-diphospho-N-acetylmuramoyl--N-acetylglucosamine-L-ala-D-glu-meso-2-6-diaminopimeloyl-D-ala-D-ala + Peptidoglycan polymer (n-1 subunits) <=> Bactoprenyl diphosphate + Peptidoglycan polymer (n subunits) | cytosol | - | A5892_RS05500 | -
isohexadecanoyl-Diacylglycerol kinase | ATP + 1,2-Diisohexadecanoyl-sn-glycerol <=> ADP + 1,2-diisohexadecanoyl-sn-glycerol 3-phosphate | cytosol | 2.7.1.107 | A5892_RS18220 | -
isohexadecanoyl-glycerol-3-phosphate O-acyltransferase | Glycerol-3-phosphate + fa6coa => CoA + 1-isohexadecanoyl-sn-glycerol 3-phosphate | cytosol | 2.3.1.15 | A5892_RS11185 | -
14-methyl-pentadecanoyl-ACP:[acyl-carrier-protein] transferase | CoA + 2 H+ + 14-methyl-pentadecanoyl-ACP <=> fa6coa + ACP | cytosol | 2.3.1.0 | A5892_RS11190 | -
[Acyl-carrier-protein] acetyltransferase | CoA + Myristoyl-ACP <=> Myristoyl-CoA + ACP | cytosol | - | A5892_RS11190 | -
myristoyl-glycerol-3-phosphate O-acyltransferase | Glycerol-3-phosphate + Myristoyl-CoA => CoA + 1-tetradecanoyl-sn-glycerol 3-phosphate | cytosol | 2.3.1.15 | A5892_RS11185 | -
myristoyl-1-acylglycerol-3-phosphate O-acyltransferase | H+ + Myristoyl-CoA + 1-tetradecanoyl-sn-glycerol 3-phosphate => CoA + 1,2-ditetradecanoyl-sn-glycerol 3-phosphate | cytosol | 2.3.1.51 | A5892_RS19340 | -
stearyl-ACP:[acyl-carrier-protein] transferase | CoA + H+ + Octodecanoyl-ACP <=> strcoa + ACP | cytosol | 2.3.1.3 | A5892_RS11190 | -
stearoyl-1-acylglycerol-3-phosphate O-acyltransferase | H+ + strcoa + 1-octadecanoyl-sn-glycerol 3-phosphate => CoA + 1,2-dioctadecanoyl-sn-glycerol 3-phosphate | cytosol | 2.3.1.51 | A5892_RS19340 | -
13-methyl-tetra-decanoyl-ACP:[acyl-carrier-protein] transferase | CoA + 2 H+ + 13-methyl-tetra-decanoyl-ACP <=> fa3coa + ACP | cytosol | 2.3.1.0 | A5892_RS11190 | -
isopentadecanoyl-glycerol-3-phosphate O-acyltransferase | Glycerol-3-phosphate + fa3coa => CoA + 1-isopentadecanoyl-sn-glycerol 3-phosphate | cytosol | 2.3.1.15 | A5892_RS11185 | -
isopentadecanoyl-1-acylglycerol-3-phosphate O-acyltransferase | fa3coa + 1-isopentadecanoyl-sn-glycerol 3-phosphate => CoA + H+ + 1,2-diisopentadecanoyl-sn-glycerol 3-phosphate | cytosol | 2.3.1.51 | A5892_RS19340 | -
isopentadecanoyl-Diacylglycerol kinase | ATP + 1,2-Diisopentadecanoyl-sn-glycerol <=> ADP + 1,2-diisopentadecanoyl-sn-glycerol 3-phosphate | cytosol | 2.7.1.107 | A5892_RS18220 | -
isopentadecanoyl-phosphatidate cytidylyltransferase | CTP + 1,2-diisopentadecanoyl-sn-glycerol 3-phosphate <=> PPi + H+ + CDP-1,2-diisopentadecanoylglycerol | cytosol | 2.7.7.41 | A5892_RS05225 | -
isopentadecanoyl-CDPdiacylglycerol:sn-glycerol-3-phosphate 3-phosphatidyltransferase | Glycerol-3-phosphate + CDP-1,2-diisopentadecanoylglycerol <=> CMP + Diisopentadecanoylphosphatidylglycerophosphate | cytosol | 2.7.8.5 | A5892_RS09165 | -
isopentadecanoyl-Phosphatidylglycerophosphate phosphohydrolase | H2O + Diisopentadecanoylphosphatidylglycerophosphate => Phosphate + H+ + Diisopentadecanoylphosphatidylglycerol | cytosol | 3.1.3.27 | A5892_RS16810 | -
isopentadecanoyl-CDPdiacylglycerol-serine O-phosphatidyltransferase | L-Serine + CDP-1,2-diisopentadecanoylglycerol => CMP + 2 H+ + Diisopentadecanoylphosphatidylserine | cytosol | 2.7.8.8 | A5892_RS18685 | -
isopentadecanoyl-phosphatidylserine decarboxylase | 2 H+ + Diisopentadecanoylphosphatidylserine <=> CO2 + Diisopentadecanoylphosphatidylethanolamine | cytosol | 4.1.1.65 | A5892_RS07605 | -
2-methylbutanoyl-CoA:[acyl-carrier-protein] transferase | 2-Methylbutyryl-CoA + ACP <=> CoA + H+ + 2-methylbutyryl-ACP | cytosol | 2.3.1.0 | A5892_RS11190 | -
4-methyl-3-oxo-hexanoyl-ACP:malonyl-[acyl-carrier-protein] C-acyltransferase (decarboxylating) | Malonyl-acyl-carrierprotein- + 2-methylbutyryl-ACP => CO2 + ACP + 4-methyl-3-oxo-hexanoyl-ACP | cytosol | 2.3.1.0 | A5892_RS11205 | -
2-methylpropionyl-CoA:[acyl-carrier-protein] transferase | Isobutyryl-CoA + ACP <=> CoA + H+ + isobutyryl-ACP | cytosol | 2.3.1.0 | A5892_RS11190 | -
2-methylpropionyl-ACP:malonyl-[acyl-carrier-protein] C-acyltransferase (decarboxylating) | Malonyl-acyl-carrierprotein- + isobutyryl-ACP => CO2 + ACP + 4-methyl-3-oxo-pentanoyl-ACP | cytosol | 2.3.1.0 | A5892_RS11205 | -
14-methyl-hexa-decanoyl-ACP:[acyl-carrier-protein] transferase | CoA + 2 H+ + 14-methyl-hexa-decanoyl-ACP <=> fa12coa + ACP | cytosol | 2.3.1.0 | A5892_RS11190 | -
anteisoheptadecanoyl-1-acylglycerol-3-phosphate O-acyltransferase | fa12coa + 1-anteisoheptadecanoyl-sn-glycerol 3-phosphate => CoA + H+ + 1,2-dianteisoheptadecanoyl-sn-glycerol 3-phosphate | cytosol | 2.3.1.51 | A5892_RS19340 | -
anteisoheptadecanoyl-Diacylglycerol kinase | ATP + 1,2-Dianteisoheptadecanoyl-sn-glycerol <=> ADP + 1,2-dianteisoheptadecanoyl-sn-glycerol 3-phosphate | cytosol | 2.7.1.107 | A5892_RS18220 | -
anteisoheptadecanoyl-phosphatidate cytidylyltransferase | CTP + 1,2-dianteisoheptadecanoyl-sn-glycerol 3-phosphate <=> PPi + H+ + CDP-1,2-dianteisoheptadecanoylglycerol | cytosol | 2.7.7.41 | A5892_RS05225 | -
anteisoheptadecanoyl-CDPdiacylglycerol-serine O-phosphatidyltransferase | L-Serine + CDP-1,2-dianteisoheptadecanoylglycerol => CMP + 2 H+ + Dianteisoheptadecanoylphosphatidylserine | cytosol | 2.7.8.8 | A5892_RS18685 | -
anteisoheptadecanoyl-phosphatidylserine decarboxylase | 2 H+ + Dianteisoheptadecanoylphosphatidylserine <=> CO2 + Dianteisoheptadecanoylphosphatidylethanolamine | cytosol | 4.1.1.65 | A5892_RS07605 | -
anteisoheptadecanoyl-CDPdiacylglycerol:sn-glycerol-3-phosphate 3-phosphatidyltransferase | Glycerol-3-phosphate + CDP-1,2-dianteisoheptadecanoylglycerol <=> CMP + Dianteisoheptadecanoylphosphatidylglycerophosphate | cytosol | 2.7.8.5 | A5892_RS09165 | -
anteisoheptadecanoyl-Phosphatidylglycerophosphate phosphohydrolase | H2O + Dianteisoheptadecanoylphosphatidylglycerophosphate => Phosphate + H+ + Dianteisoheptadecanoylphosphatidylglycerol | cytosol | 3.1.3.27 | A5892_RS16810 | -
anteisoheptadecanoyl-glycerol-3-phosphate O-acyltransferase | Glycerol-3-phosphate + fa12coa => CoA + 1-anteisoheptadecanoyl-sn-glycerol 3-phosphate | cytosol | 2.3.1.15 | A5892_RS11185 | -
12-methyl-tetra-decanoyl-ACP:[acyl-carrier-protein] transferase | CoA + 2 H+ + 12-methyl-tetra-decanoyl-ACP <=> fa4coa + ACP | cytosol | 2.3.1.0 | A5892_RS11190 | -
anteisopentadecanoyl-glycerol-3-phosphate O-acyltransferase | Glycerol-3-phosphate + fa4coa => CoA + 1-anteisopentadecanoyl-sn-glycerol 3-phosphate | cytosol | 2.3.1.15 | A5892_RS11185 | -
anteisopentadecanoyl-1-acylglycerol-3-phosphate O-acyltransferase | fa4coa + 1-anteisopentadecanoyl-sn-glycerol 3-phosphate => CoA + H+ + 1,2-dianteisopentadecanoyl-sn-glycerol 3-phosphate | cytosol | 2.3.1.51 | A5892_RS19340 | -
anteisopentadecanoyl-phosphatidate cytidylyltransferase | CTP + 1,2-dianteisopentadecanoyl-sn-glycerol 3-phosphate <=> PPi + H+ + CDP-1,2-dianteisopentadecanoylglycerol | cytosol | 2.7.7.41 | A5892_RS05225 | -
anteisopentadecanoyl-CDPdiacylglycerol-serine O-phosphatidyltransferase | L-Serine + CDP-1,2-dianteisopentadecanoylglycerol => CMP + 2 H+ + Dianteisopentadecanoylphosphatidylserine | cytosol | 2.7.8.8 | A5892_RS18685 | -
anteisopentadecanoyl-phosphatidylserine decarboxylase | 2 H+ + Dianteisopentadecanoylphosphatidylserine <=> CO2 + Dianteisopentadecanoylphosphatidylethanolamine | cytosol | 4.1.1.65 | A5892_RS07605 | -
anteisopentadecanoyl-CDPdiacylglycerol:sn-glycerol-3-phosphate 3-phosphatidyltransferase | Glycerol-3-phosphate + CDP-1,2-dianteisopentadecanoylglycerol <=> CMP + Dianteisopentadecanoylphosphatidylglycerophosphate | cytosol | 2.7.8.5 | A5892_RS09165 | -
anteisopentadecanoyl-Phosphatidylglycerophosphate phosphohydrolase | H2O + Dianteisopentadecanoylphosphatidylglycerophosphate => Phosphate + H+ + Dianteisopentadecanoylphosphatidylglycerol | cytosol | 3.1.3.27 | A5892_RS16810 | -
anteisopentadecanoyl-Diacylglycerol kinase | ATP + 1,2-Dianteisopentadecanoyl-sn-glycerol <=> ADP + 1,2-dianteisopentadecanoyl-sn-glycerol 3-phosphate | cytosol | 2.7.1.107 | A5892_RS18220 | -
12-methyl-tridecanoyl-ACP:[acyl-carrier-protein] transferase | CoA + 2 H+ + 12-methyl-tridecanoyl-ACP <=> fa1coa + ACP | cytosol | 2.3.1.0 | A5892_RS11190 | -
isotetradecanoyl-1-acylglycerol-3-phosphate O-acyltransferase | fa1coa + 1-isotetradecanoyl-sn-glycerol 3-phosphate => CoA + H+ + 1,2-diisotetradecanoyl-sn-glycerol 3-phosphate | cytosol | 2.3.1.51 | A5892_RS19340 | -
isotetradecanoyl-phosphatidate cytidylyltransferase | CTP + 1,2-diisotetradecanoyl-sn-glycerol 3-phosphate <=> PPi + H+ + CDP-1,2-diisotetradecanoylglycerol | cytosol | 2.7.7.41 | A5892_RS05225 | -
isotetradecanoyl-CDPdiacylglycerol-serine O-phosphatidyltransferase | L-Serine + CDP-1,2-diisotetradecanoylglycerol => CMP + 2 H+ + Diisotetradecanoylphosphatidylserine | cytosol | 2.7.8.8 | A5892_RS18685 | -
isotetradecanoyl-phosphatidylserine decarboxylase | 2 H+ + Diisotetradecanoylphosphatidylserine <=> CO2 + Diisotetradecanoylphosphatidylethanolamine | cytosol | 4.1.1.65 | A5892_RS07605 | -
isotetradecanoyl-CDPdiacylglycerol:sn-glycerol-3-phosphate 3-phosphatidyltransferase | Glycerol-3-phosphate + CDP-1,2-diisotetradecanoylglycerol <=> CMP + Diisotetradecanoylphosphatidylglycerophosphate | cytosol | 2.7.8.5 | A5892_RS09165 | -
isotetradecanoyl-Phosphatidylglycerophosphate phosphohydrolase | H2O + Diisotetradecanoylphosphatidylglycerophosphate => Phosphate + H+ + Diisotetradecanoylphosphatidylglycerol | cytosol | 3.1.3.27 | A5892_RS16810 | -
isotetradecanoyl-Diacylglycerol kinase | ATP + 1,2-Diisotetradecanoyl-sn-glycerol <=> ADP + 1,2-diisotetradecanoyl-sn-glycerol 3-phosphate | cytosol | 2.7.1.107 | A5892_RS18220 | -
isotetradecanoyl-glycerol-3-phosphate O-acyltransferase | Glycerol-3-phosphate + fa1coa => CoA + 1-isotetradecanoyl-sn-glycerol 3-phosphate | cytosol | 2.3.1.15 | A5892_RS11185 | -
15-methyl-hexa-decanoyl-ACP:[acyl-carrier-protein] transferase | CoA + 2 H+ + 15-methyl-hexa-decanoyl-ACP <=> fa11coa + ACP | cytosol | 2.3.1.0 | A5892_RS11190 | -
isoheptadecanoyl-glycerol-3-phosphate O-acyltransferase | Glycerol-3-phosphate + fa11coa => CoA + 1-isoheptadecanoyl-sn-glycerol 3-phosphate | cytosol | 2.3.1.15 | A5892_RS11185 | -
isoheptadecanoyl-1-acylglycerol-3-phosphate O-acyltransferase | fa11coa + 1-isoheptadecanoyl-sn-glycerol 3-phosphate => CoA + H+ + 1,2-diisoheptadecanoyl-sn-glycerol 3-phosphate | cytosol | 2.3.1.51 | A5892_RS19340 | -
isoheptadecanoyl-Diacylglycerol kinase | ATP + 1,2-Diisoheptadecanoyl-sn-glycerol <=> ADP + 1,2-diisoheptadecanoyl-sn-glycerol 3-phosphate | cytosol | 2.7.1.107 | A5892_RS18220 | -
isoheptadecanoyl-phosphatidate cytidylyltransferase | CTP + 1,2-diisoheptadecanoyl-sn-glycerol 3-phosphate <=> PPi + H+ + CDP-1,2-diisoheptadecanoylglycerol | cytosol | 2.7.7.41 | A5892_RS05225 | -
isoheptadecanoyl-CDPdiacylglycerol-serine O-phosphatidyltransferase | L-Serine + CDP-1,2-diisoheptadecanoylglycerol => CMP + 2 H+ + Diisoheptadecanoylphosphatidylserine | cytosol | 2.7.8.8 | A5892_RS18685 | -
isoheptadecanoyl-phosphatidylserine decarboxylase | 2 H+ + Diisoheptadecanoylphosphatidylserine <=> CO2 + Diisoheptadecanoylphosphatidylethanolamine | cytosol | 4.1.1.65 | A5892_RS07605 | -
isoheptadecanoyl-CDPdiacylglycerol:sn-glycerol-3-phosphate 3-phosphatidyltransferase | Glycerol-3-phosphate + CDP-1,2-diisoheptadecanoylglycerol <=> CMP + Diisoheptadecanoylphosphatidylglycerophosphate | cytosol | 2.7.8.5 | A5892_RS09165 | -
isoheptadecanoyl-Phosphatidylglycerophosphate phosphohydrolase | H2O + Diisoheptadecanoylphosphatidylglycerophosphate => Phosphate + H+ + Diisoheptadecanoylphosphatidylglycerol | cytosol | 3.1.3.27 | A5892_RS16810 | -
3-methylbutanoyl-CoA:[acyl-carrier-protein] transferase | Isovaleryl-CoA + ACP <=> CoA + H+ + isovaleryl-ACP | cytosol | 2.3.1.0 | A5892_RS11190 | -
3-methylbutanoyl-ACP:malonyl-[acyl-carrier-protein] C-acyltransferase (decarboxylating) | Malonyl-acyl-carrierprotein- + isovaleryl-ACP => CO2 + ACP + 5-methyl-3-oxo-hexanoyl-ACP | cytosol | 2.3.1.0 | A5892_RS11205 | -
5-methyl-3-oxo-hexanoyl-ACP:NADP+ oxidoreductase | NADPH + H+ + 5-methyl-3-oxo-hexanoyl-ACP <=> NADP + 5-methyl-3-hydroxy-hexanoyl-ACP | cytosol | 1.1.1.0 | A5892_RS06480 and A5892_RS11195 and A5892_RS16530 and A5892_RS06555 and A5892_RS04135 and A5892_RS16645 and A5892_RS09915 and A5892_RS01525 and A5892_RS04130 and A5892_RS09510 and A5892_RS02670 and A5892_RS17710 and A5892_RS06475 and A5892_RS01480 and A5892_RS09030 | -
5-methyl-3-hydroxy-hexanoyl-ACP hydro-lyase | 5-methyl-3-hydroxy-hexanoyl-ACP => H2O + 5-methyl-trans-hex-2-enoyl-ACP | cytosol | 4.2.1.0 | - | -
5-methyl-trans-hex-2-enoyl-ACP:NADP+ oxidoreductase (A-specific) | NADPH + H+ + 5-methyl-trans-hex-2-enoyl-ACP => NADP + 5-methyl-hexanoyl-ACP | cytosol | 1.3.1.0 | A5892_RS09930 and A5892_RS10520 | -
5-methyl-hexanoyl-ACP:malonyl-[acyl-carrier-protein] C-acyltransferase (decarboxylating) | Malonyl-acyl-carrierprotein- + 5-methyl-hexanoyl-ACP => CO2 + ACP + 7-methyl-3-oxo-octanoyl-ACP | cytosol | 2.3.1.0 | A5892_RS11205 | -
7-methyl-3-oxo-octanoyl-ACP:NADP+ oxidoreductase | NADPH + H+ + 7-methyl-3-oxo-octanoyl-ACP <=> NADP + 7-methyl-3-hydroxy-octanoyl-ACP | cytosol | 1.1.1.0 | A5892_RS11195 and A5892_RS06480 and A5892_RS16530 and A5892_RS06555 and A5892_RS04135 and A5892_RS16645 and A5892_RS09915 and A5892_RS01525 and A5892_RS04130 and A5892_RS09510 and A5892_RS02670 and A5892_RS17710 and A5892_RS06475 and A5892_RS01480 and A5892_RS09030 | -
7-methyl-3-hydroxy-octanoyl-ACP hydro-lyase | 7-methyl-3-hydroxy-octanoyl-ACP => H2O + 7-methyl-trans-oct-2-enoyl-ACP | cytosol | 4.2.1.0 | - | -
7-methyl-trans-oct-2-enoyl-ACP:NADP+ oxidoreductase (A-specific) | NADPH + H+ + 7-methyl-trans-oct-2-enoyl-ACP => NADP + 7-methyl-octanoyl-ACP | cytosol | 1.3.1.0 | A5892_RS09930 and A5892_RS10520 | -
7-methyl-octanoyl-ACP:malonyl-[acyl-carrier-protein] C-acyltransferase (decarboxylating) | Malonyl-acyl-carrierprotein- + 7-methyl-octanoyl-ACP => CO2 + ACP + 9-methyl-3-oxo-decanoyl-ACP | cytosol | 2.3.1.0 | A5892_RS11205 | -
9-methyl-3-oxo-decanoyl-ACP:NADP+ oxidoreductase | NADPH + H+ + 9-methyl-3-oxo-decanoyl-ACP <=> NADP + 9-methyl-3-hydroxy-decanoyl-ACP | cytosol | 1.1.1.0 | A5892_RS11195 and A5892_RS16530 and A5892_RS06555 and A5892_RS06480 and A5892_RS16645 and A5892_RS04135 and A5892_RS09915 and A5892_RS01525 and A5892_RS04130 and A5892_RS09510 and A5892_RS02670 and A5892_RS17710 and A5892_RS06475 and A5892_RS01480 and A5892_RS09030 | -
9-methyl-3-hydroxy-decanoyl-ACP hydro-lyase | 9-methyl-3-hydroxy-decanoyl-ACP => H2O + 9-methyl-trans-dec-2-enoyl-ACP | cytosol | 4.2.1.0 | - | -
9-methyl-trans-dec-2-enoyl-ACP:NADP+ oxidoreductase (A-specific) | NADPH + H+ + 9-methyl-trans-dec-2-enoyl-ACP => NADP + 9-methyl-decanoyl-ACP | cytosol | 1.3.1.0 | A5892_RS09930 and A5892_RS10520 | -
9-methyl-decanoyl-ACP:malonyl-[acyl-carrier-protein] C-acyltransferase (decarboxylating) | Malonyl-acyl-carrierprotein- + 9-methyl-decanoyl-ACP => CO2 + ACP + 11-methyl-3-oxo-dodecanoyl-ACP | cytosol | 2.3.1.0 | A5892_RS11205 | -
11-methyl-3-oxo-dodecanoyl-ACP:NADP+ oxidoreductase | NADPH + H+ + 11-methyl-3-oxo-dodecanoyl-ACP <=> NADP + 11-methyl-3-hydroxy-dodecanoyl-ACP | cytosol | 1.1.1.0 | A5892_RS06480 and A5892_RS16645 and A5892_RS16530 and A5892_RS06555 and A5892_RS11195 and A5892_RS01525 and A5892_RS09915 and A5892_RS04130 and A5892_RS09510 and A5892_RS02670 and A5892_RS01480 and A5892_RS17710 and A5892_RS06475 and A5892_RS04135 and A5892_RS09030 | -
11-methyl-3-hydroxy-dodecanoyl-ACP hydro-lyase | 11-methyl-3-hydroxy-dodecanoyl-ACP => H2O + 11-methyl-trans-dodec-2-enoyl-ACP | cytosol | 4.2.1.0 | - | -
11-methyl-trans-dodec-2-enoyl-ACP:NADP+ oxidoreductase (A-specific) | NADPH + H+ + 11-methyl-trans-dodec-2-enoyl-ACP => NADP + 11-methyl-dodecanoyl-ACP | cytosol | 1.3.1.0 | A5892_RS09930 and A5892_RS10520 | -
11-methyl-dodecanoyl-ACP:malonyl-[acyl-carrier-protein] C-acyltransferase (decarboxylating) | Malonyl-acyl-carrierprotein- + 11-methyl-dodecanoyl-ACP => CO2 + ACP + 13-methyl-3-oxo-tetra-decanoyl-ACP | cytosol | 2.3.1.0 | A5892_RS11205 | -
13-methyl-3-oxo-tetra-decanoyl-ACP:NADP+ oxidoreductase | NADPH + H+ + 13-methyl-3-oxo-tetra-decanoyl-ACP <=> NADP + 13-methyl-3-hydroxy-tetra-decanoyl-ACP | cytosol | 1.1.1.0 | A5892_RS06480 and A5892_RS16530 and A5892_RS06555 and A5892_RS11195 and A5892_RS16645 and A5892_RS04135 and A5892_RS09915 and A5892_RS01525 and A5892_RS04130 and A5892_RS09510 and A5892_RS02670 and A5892_RS17710 and A5892_RS06475 and A5892_RS01480 and A5892_RS09030 | -
13-methyl-3-hydroxy-tetra-decanoyl-ACP hydro-lyase | 13-methyl-3-hydroxy-tetra-decanoyl-ACP => H2O + 13-methyl-trans-tetra-dec-2-enoyl-ACP | cytosol | 4.2.1.0 | - | -
13-methyl-trans-tetra-dec-2-enoyl-ACP:NADP+ oxidoreductase (A-specific) | NADPH + H+ + 13-methyl-trans-tetra-dec-2-enoyl-ACP => NADP + 13-methyl-tetra-decanoyl-ACP | cytosol | 1.3.1.0 | A5892_RS09930 and A5892_RS10520 | -
13-methyl-tetra-decanoyl-ACP:malonyl-[acyl-carrier-protein] C-acyltransferase (decarboxylating) | Malonyl-acyl-carrierprotein- + 13-methyl-tetra-decanoyl-ACP => CO2 + ACP + 15-methyl-3-oxo-hexa-decanoyl-ACP | cytosol | 2.3.1.0 | A5892_RS11205 | -
15-methyl-3-oxo-hexa-decanoyl-ACP:NADP+ oxidoreductase | NADPH + H+ + 15-methyl-3-oxo-hexa-decanoyl-ACP <=> NADP + 15-methyl-3-hydroxy-hexa-decanoyl-ACP | cytosol | 1.1.1.0 | A5892_RS06480 and A5892_RS16645 and A5892_RS11195 and A5892_RS16530 and A5892_RS06555 and A5892_RS01525 and A5892_RS09915 and A5892_RS04130 and A5892_RS09510 and A5892_RS02670 and A5892_RS01480 and A5892_RS17710 and A5892_RS06475 and A5892_RS04135 and A5892_RS09030 | -
15-methyl-3-hydroxy-hexa-decanoyl-ACP hydro-lyase | 15-methyl-3-hydroxy-hexa-decanoyl-ACP => H2O + 15-methyl-trans-hexa-dec-2-enoyl-ACP | cytosol | 4.2.1.0 | - | -
15-methyl-trans-hexa-dec-2-enoyl-ACP:NADP+ oxidoreductase (A-specific) | NADPH + H+ + 15-methyl-trans-hexa-dec-2-enoyl-ACP => NADP + 15-methyl-hexa-decanoyl-ACP | cytosol | 1.3.1.0 | A5892_RS09930 and A5892_RS10520 | -
4-methyl-3-oxo-pentanoyl-ACP:NADP+ oxidoreductase | NADPH + H+ + 4-methyl-3-oxo-pentanoyl-ACP <=> NADP + 4-methyl-3-hydroxy-pentanoyl-ACP | cytosol | 1.1.1.0 | A5892_RS11195 and A5892_RS16645 and A5892_RS06480 and A5892_RS06555 and A5892_RS16530 and A5892_RS01525 and A5892_RS09915 and A5892_RS04130 and A5892_RS09510 and A5892_RS02670 and A5892_RS01480 and A5892_RS17710 and A5892_RS06475 and A5892_RS04135 and A5892_RS09030 | -
4-methyl-3-oxo-hexanoyl-ACP:NADP+ oxidoreductase | NADPH + H+ + 4-methyl-3-oxo-hexanoyl-ACP <=> NADP + 4-methyl-3-hydroxy-hexanoyl-ACP | cytosol | 1.1.1.0 | A5892_RS11195 and A5892_RS16645 and A5892_RS04135 and A5892_RS06480 and A5892_RS16530 and A5892_RS06555 and A5892_RS01525 and A5892_RS09915 and A5892_RS04130 and A5892_RS09510 and A5892_RS02670 and A5892_RS17710 and A5892_RS06475 and A5892_RS01480 and A5892_RS09030 | -